AGORA2 Lachnospira nov ERR1204071: Transport, extracellular
Organism: Lachnospira nov ERR1204071
109 reactions and 63 genes.
Reactions are grouped by the subsystem they have in other AGORA2 strains.

1. Acetaldehyde Reversible Transport (ACALDt)
   Acetaldehyde [extracellular] ⇌ Acetaldehyde [cytoplasm]

2. N-Acetyl-D-glucosamine transport via PEP:Pyr PTS (ACGApts), EC 2.7.1.69
   N-acetyl-D-glucosamine [extracellular] + Phosphoenolpyruvate [cytoplasm] → N-acetyl-D-glucosamine 6-phosphate(2-) [cytoplasm] + Pyruvate [cytoplasm]
   Genes: (ERR1204071.contigs.RAST.CDS.965 or ERR1204071.contigs.RAST.CDS.643 or ERR1204071.contigs.RAST.CDS.1956) and unknown gene and ERR1204071.contigs.RAST.CDS.647 and ERR1204071.contigs.RAST.CDS.647

3. acetate transporter (ACtr)
   Acetate [extracellular] ⇌ Acetate [cytoplasm]

4. Adenosylcobalamin transport via ABC system (ADOCBLabc)
   Adenosylcobalamin [extracellular] + ATP [cytoplasm] + H2O [cytoplasm] → Adenosylcobalamin [cytoplasm] + ADP [cytoplasm] + H+ [cytoplasm] + phosphate [cytoplasm]
   Genes: unknown gene and ERR1204071.contigs.RAST.CDS.162 and unknown gene

5. L-alanyl-L-aspartate transport via ABC system (ALAASPabc)
   L-alanyl-L-aspartate [extracellular] + ATP [cytoplasm] + H2O [cytoplasm] → ADP [cytoplasm] + L-alanyl-L-aspartate [cytoplasm] + H+ [cytoplasm] + phosphate [cytoplasm]
   Genes: ERR1204071.contigs.RAST.CDS.335 or ERR1204071.contigs.RAST.CDS.1363

6. L-alanyl-L-glutamine transport via ABC system (ALAGLNabc)
   L-alanyl-L-glutamine [extracellular] + ATP [cytoplasm] + H2O [cytoplasm] → ADP [cytoplasm] + L-alanyl-L-glutamine [cytoplasm] + H+ [cytoplasm] + phosphate [cytoplasm]
   Genes: ERR1204071.contigs.RAST.CDS.335 or ERR1204071.contigs.RAST.CDS.1363

7. L-alanyl-L-glutamate transport via ABC system (ALAGLUabc)
   L-alanyl-L-glutamate [extracellular] + ATP [cytoplasm] + H2O [cytoplasm] → ADP [cytoplasm] + L-alanyl-L-glutamate [cytoplasm] + H+ [cytoplasm] + phosphate [cytoplasm]
   Genes: ERR1204071.contigs.RAST.CDS.335 or ERR1204071.contigs.RAST.CDS.1363

8. L-alanylglycine transport via ABC system (ALAGLYabc)
   L-alanylglycine [extracellular] + ATP [cytoplasm] + H2O [cytoplasm] → ADP [cytoplasm] + L-alanylglycine [cytoplasm] + H+ [cytoplasm] + phosphate [cytoplasm]
   Genes: ERR1204071.contigs.RAST.CDS.1363 or ERR1204071.contigs.RAST.CDS.335

9. L-alanyl-L-histidine transport via ABC system (ALAHISabc)
   L-alanyl-L-histidine [extracellular] + ATP [cytoplasm] + H2O [cytoplasm] → ADP [cytoplasm] + L-alanyl-L-histidine [cytoplasm] + H+ [cytoplasm] + phosphate [cytoplasm]
   Genes: ERR1204071.contigs.RAST.CDS.335 or ERR1204071.contigs.RAST.CDS.1363

10. L-alanyl-L-leucine transport via ABC system (ALALEUabc)
   L-alanyl-L-leucine [extracellular] + ATP [cytoplasm] + H2O [cytoplasm] → ADP [cytoplasm] + L-alanyl-L-leucine [cytoplasm] + H+ [cytoplasm] + phosphate [cytoplasm]
   Genes: ERR1204071.contigs.RAST.CDS.335 or ERR1204071.contigs.RAST.CDS.1363

11. L-alanyl-L-threonine transport via ABC system (ALATHRabc)
   L-alanyl-L-threonine [extracellular] + ATP [cytoplasm] + H2O [cytoplasm] → ADP [cytoplasm] + L-alanyl-L-threonine [cytoplasm] + H+ [cytoplasm] + phosphate [cytoplasm]
   Genes: ERR1204071.contigs.RAST.CDS.335 or ERR1204071.contigs.RAST.CDS.1363

12. L-Alanine Reversible Transport via Proton Symport (ALAt2r)
   L-alanine [extracellular] + H+ [extracellular] ⇌ L-alanine [cytoplasm] + H+ [cytoplasm]

13. arbutin transport via PEP:Pyr PTS (ARBTpts)
   Arbutin [extracellular] + Phosphoenolpyruvate [cytoplasm] → Arbutin 6-phosphate [cytoplasm] + Pyruvate [cytoplasm]
   Genes: (ERR1204071.contigs.RAST.CDS.1956 or ERR1204071.contigs.RAST.CDS.643 or ERR1204071.contigs.RAST.CDS.965) and unknown genes

14. L-arabinose transport via ABC system (ARBabc), EC 3.6.3.17
   L-arabinose [extracellular] + ATP [cytoplasm] + H2O [cytoplasm] → ADP [cytoplasm] + L-arabinose [cytoplasm] + H+ [cytoplasm] + phosphate [cytoplasm]
   Genes: ERR1204071.contigs.RAST.CDS.2639

15. arsenobetaine transport in via proton symport (ARSENBt2)
   Arsenobetaine [extracellular] + H+ [extracellular] ⇌ Arsenobetaine [cytoplasm] + H+ [cytoplasm]
   Genes: ERR1204071.contigs.RAST.CDS.2011

16. L-asparagine reversible transport via proton symport (ASNt2r)
   L-asparagine [extracellular] + H+ [extracellular] ⇌ L-asparagine [cytoplasm] + H+ [cytoplasm]

17. Biotin transport via ABC system (BTNabc)
   ATP [cytoplasm] + Biotin [extracellular] + H2O [cytoplasm] → ADP [cytoplasm] + Biotin [cytoplasm] + H+ [cytoplasm] + phosphate [cytoplasm]
   Genes: ERR1204071.contigs.RAST.CDS.1160 or ERR1204071.contigs.RAST.CDS.2432

18. Calcium transport via proton antiport, irreversible (CAt4i)
   calcium(2+) [extracellular] + H+ [cytoplasm] → calcium(2+) [cytoplasm] + H+ [extracellular]

19. Cob(1)alamin transport via ABC system (CBL1abc), EC 3.6.3.33
   ATP [cytoplasm] + Cob(I)alamin [extracellular] + H2O [cytoplasm] → ADP [cytoplasm] + Cob(I)alamin [cytoplasm] + H+ [cytoplasm] + phosphate [cytoplasm]
   Genes: ERR1204071.contigs.RAST.CDS.162 and unknown genes

20. Cob(II)alamin transport via ABC system (CBL2abc)
   ATP [cytoplasm] + Cob(II)alamin [extracellular] + H2O [cytoplasm] → ADP [cytoplasm] + Cob(II)alamin [cytoplasm] + H+ [cytoplasm] + phosphate [cytoplasm]
   Genes: unknown gene and ERR1204071.contigs.RAST.CDS.162 and unknown gene

21. cadmium transport out via ABC system (CD2abc1), EC 3.6.3.3, 3.6.3.46
   ATP [cytoplasm] + Cadmium [cytoplasm] + H2O [cytoplasm] → ADP [cytoplasm] + Cadmium [extracellular] + H+ [cytoplasm] + phosphate [cytoplasm]
   Genes: ERR1204071.contigs.RAST.CDS.471 or ERR1204071.contigs.RAST.CDS.709 or ERR1204071.contigs.RAST.CDS.739

22. L-cysteinylglycine transport via ABC system (CGLYabc)
   ATP [cytoplasm] + L-cysteinylglycine [extracellular] + H2O [cytoplasm] → ADP [cytoplasm] + L-cysteinylglycine [cytoplasm] + H+ [cytoplasm] + phosphate [cytoplasm]
   Genes: ERR1204071.contigs.RAST.CDS.1363 or ERR1204071.contigs.RAST.CDS.335

23. CO2 Transporter via Diffusion (CO2t)
   CO2 [extracellular] ⇌ CO2 [cytoplasm]

24. cobalt transport in/out via permease (no H+) (COBALTt5)
   Co2+ [cytoplasm] ⇌ Co2+ [extracellular]
   Genes: ERR1204071.contigs.RAST.CDS.2888

25. chromate transport out via proton antiport (CRO4t3)
   chromate [cytoplasm] + H+ [extracellular] ⇌ chromate [extracellular] + H+ [cytoplasm]
   Genes: ERR1204071.contigs.RAST.CDS.555 or ERR1204071.contigs.RAST.CDS.554

26. M-diaminopimelic acid ABC transport (DAPabc)
   meso-2,6-Diaminoheptanedioate [extracellular] + ATP [cytoplasm] + H2O [cytoplasm] → meso-2,6-Diaminoheptanedioate [cytoplasm] + ADP [cytoplasm] + H+ [cytoplasm] + phosphate [cytoplasm]

27. D-Lactate Transport via Proton Symport (D_LACt2)
   H+ [extracellular] + D-lactate [extracellular] ⇌ H+ [cytoplasm] + D-lactate [cytoplasm]

28. ethanol reversible transport via proton symport (ETOHt2r)
   Ethanol [extracellular] + H+ [extracellular] ⇌ Ethanol [cytoplasm] + H+ [cytoplasm]

29. iron (II) transport via ABC system (FE2abc)
   ATP [cytoplasm] + Fe2+ [extracellular] + H2O [cytoplasm] → ADP [cytoplasm] + Fe2+ [cytoplasm] + H+ [cytoplasm] + phosphate [cytoplasm]
   Genes: ERR1204071.contigs.RAST.CDS.467 or ERR1204071.contigs.RAST.CDS.2142

30. iron (III) transport via ABC system (FE3abc), EC 3.6.3.30
   ATP [cytoplasm] + Fe3+ [extracellular] + H2O [cytoplasm] → ADP [cytoplasm] + Fe3+ [cytoplasm] + H+ [cytoplasm] + phosphate [cytoplasm]

31. Ferrichrome transport via ABC module (FECRMabc)
   ATP [cytoplasm] + Ferrichrome [extracellular] + H2O [cytoplasm] → ADP [cytoplasm] + Ferrichrome [cytoplasm] + H+ [cytoplasm] + phosphate [cytoplasm]
   Genes: ERR1204071.contigs.RAST.CDS.2131 and ERR1204071.contigs.RAST.CDS.2134 and ERR1204071.contigs.RAST.CDS.2133

32. Folate Transport via Proton Symport (FOLt)
   Folate [extracellular] + H+ [extracellular] ⇌ Folate [cytoplasm] + H+ [cytoplasm]

33. formate transport in via proton symport (FORt2r)
   Formate [extracellular] + H+ [extracellular] ⇌ Formate [cytoplasm] + H+ [cytoplasm]
   Genes: ERR1204071.contigs.RAST.CDS.144

34. D-fructose transport via PEP:Pyr PTS (FRUpts)
   D-Fructose [extracellular] + Phosphoenolpyruvate [cytoplasm] → D-Fructose 1-phosphate [cytoplasm] + Pyruvate [cytoplasm]
   Genes: unknown gene and ERR1204071.contigs.RAST.CDS.1954 and ERR1204071.contigs.RAST.CDS.1954 and ERR1204071.contigs.RAST.CDS.1954 and (ERR1204071.contigs.RAST.CDS.643 or ERR1204071.contigs.RAST.CDS.965 or ERR1204071.contigs.RAST.CDS.1956)

35. fumarate reversible transport via symport (FUMt2r)
   Fumarate [extracellular] + H+ [extracellular] ⇌ Fumarate [cytoplasm] + H+ [cytoplasm]
   Genes: ERR1204071.contigs.RAST.CDS.987 or ERR1204071.contigs.RAST.CDS.267

36. Galactitol transport via PEP:Pyr PTS (GALTpts)
   galactitol [extracellular] + Phosphoenolpyruvate [cytoplasm] → Galactitol 1-phosphate [cytoplasm] + Pyruvate [cytoplasm]
   Genes: unknown genes and (ERR1204071.contigs.RAST.CDS.1956 or ERR1204071.contigs.RAST.CDS.643 or ERR1204071.contigs.RAST.CDS.965) and unknown gene

37. D-glucosamine transport via PEP:Pyr PTS (GAMpts)
   D-Glucosamine [extracellular] + Phosphoenolpyruvate [cytoplasm] → D-Glucosamine 6-phosphate [cytoplasm] + Pyruvate [cytoplasm]
   Genes: unknown gene and (ERR1204071.contigs.RAST.CDS.1956 or ERR1204071.contigs.RAST.CDS.965 or ERR1204071.contigs.RAST.CDS.643)

38. D-glucose transport via ABC system (GLCabc), EC 3.6.3.17
   ATP [cytoplasm] + D-glucose [extracellular] + H2O [cytoplasm] → ADP [cytoplasm] + D-glucose [cytoplasm] + H+ [cytoplasm] + phosphate [cytoplasm]
   Genes: ERR1204071.contigs.RAST.CDS.2639

39. D-glucose transport via PEP:Pyr PTS (GLCpts)
   D-glucose [extracellular] + Phosphoenolpyruvate [cytoplasm] → D-Glucose 6-phosphate [cytoplasm] + Pyruvate [cytoplasm]
   Genes: unknown genes and ERR1204071.contigs.RAST.CDS.646) or unknown genes and (ERR1204071.contigs.RAST.CDS.1956 or ERR1204071.contigs.RAST.CDS.965 or ERR1204071.contigs.RAST.CDS.643) and ERR1204071.contigs.RAST.CDS.646)

40. L-glutamine transport via ABC system (GLNabc), EC 3.6.3.21
   ATP [cytoplasm] + L-glutamine [extracellular] + H2O [cytoplasm] → ADP [cytoplasm] + L-glutamine [cytoplasm] + H+ [cytoplasm] + phosphate [cytoplasm]
   Genes: ERR1204071.contigs.RAST.CDS.2755 and ERR1204071.contigs.RAST.CDS.2756 and unknown gene

41. L-glutamate transport via proton symport, reversible (GLUt2r)
   L-glutamate [extracellular] + H+ [extracellular] ⇌ L-glutamate [cytoplasm] + H+ [cytoplasm]
   Genes: ERR1204071.contigs.RAST.CDS.2694

42. Glycyl-L-asparagine transport via ABC system (GLYASNabc)
   ATP [cytoplasm] + Glycyl-L-asparagine [extracellular] + H2O [cytoplasm] → ADP [cytoplasm] + Glycyl-L-asparagine [cytoplasm] + H+ [cytoplasm] + phosphate [cytoplasm]
   Genes: ERR1204071.contigs.RAST.CDS.1363 or ERR1204071.contigs.RAST.CDS.335

43. Glycyl-L-aspartate transport via ABC system (GLYASPabc)
   ATP [cytoplasm] + Glycyl-L-aspartate [extracellular] + H2O [cytoplasm] → ADP [cytoplasm] + Glycyl-L-aspartate [cytoplasm] + H+ [cytoplasm] + phosphate [cytoplasm]
   Genes: ERR1204071.contigs.RAST.CDS.335 or ERR1204071.contigs.RAST.CDS.1363

44. Glycine betaine transport via proton symport, reversible (GLYBt2r)
   glycine betaine [extracellular] + H+ [extracellular] ⇌ glycine betaine [cytoplasm] + H+ [cytoplasm]
   Genes: ERR1204071.contigs.RAST.CDS.2011

45. Gly-Cys ABC transporter (GLYCYSabc)
   ATP [cytoplasm] + Gly-Cys [extracellular] + H2O [cytoplasm] → ADP [cytoplasm] + Gly-Cys [cytoplasm] + H+ [cytoplasm] + phosphate [cytoplasm]
   Genes: ERR1204071.contigs.RAST.CDS.335 or ERR1204071.contigs.RAST.CDS.1363

46. Glycyl-L-glutamine transport via ABC system (GLYGLNabc)
   ATP [cytoplasm] + Glycyl-L-glutamine [extracellular] + H2O [cytoplasm] → ADP [cytoplasm] + Glycyl-L-glutamine [cytoplasm] + H+ [cytoplasm] + phosphate [cytoplasm]
   Genes: ERR1204071.contigs.RAST.CDS.335 or ERR1204071.contigs.RAST.CDS.1363

47. Glycyl-L-glutamate transport via ABC system (GLYGLUabc)
   ATP [cytoplasm] + Glycyl-L-glutamate [extracellular] + H2O [cytoplasm] → ADP [cytoplasm] + Glycyl-L-glutamate [cytoplasm] + H+ [cytoplasm] + phosphate [cytoplasm]
   Genes: ERR1204071.contigs.RAST.CDS.335 or ERR1204071.contigs.RAST.CDS.1363

48. Transport of Glycylleucine by the Apical Pept1 Amino Acid Transporters (GLYLEUPEPT1tc)
   Glycylleucine [extracellular] + H+ [extracellular] → Glycylleucine [cytoplasm] + H+ [cytoplasm]
   Genes: ERR1204071.contigs.RAST.CDS.335 or ERR1204071.contigs.RAST.CDS.1363

49. Glycyl-L-methionine transport via ABC system (GLYMETabc)
   ATP [cytoplasm] + Glycyl-L-methionine [extracellular] + H2O [cytoplasm] → ADP [cytoplasm] + Glycyl-L-methionine [cytoplasm] + H+ [cytoplasm] + phosphate [cytoplasm]
   Genes: ERR1204071.contigs.RAST.CDS.1363 or ERR1204071.contigs.RAST.CDS.335

50. Glycyl-L-phenylalanine transport via ABC system (GLYPHEabc)
   ATP [cytoplasm] + Glycylphenylalanine [extracellular] + H2O [cytoplasm] → ADP [cytoplasm] + Glycylphenylalanine [cytoplasm] + H+ [cytoplasm] + phosphate [cytoplasm]
   Genes: ERR1204071.contigs.RAST.CDS.1363 or ERR1204071.contigs.RAST.CDS.335

51. Glycyl-L-proline transport via ABC system (GLYPROabc)
   ATP [cytoplasm] + Glycylproline [extracellular] + H2O [cytoplasm] → ADP [cytoplasm] + Glycylproline [cytoplasm] + H+ [cytoplasm] + phosphate [cytoplasm]
   Genes: ERR1204071.contigs.RAST.CDS.1363 or ERR1204071.contigs.RAST.CDS.335

52. Glycyl-L-tyrosine transport via ABC system (GLYTYRabc)
   ATP [cytoplasm] + Glycyl-L-tyrosine [extracellular] + H2O [cytoplasm] → ADP [cytoplasm] + Glycyl-L-tyrosine [cytoplasm] + H+ [cytoplasm] + phosphate [cytoplasm]
   Genes: ERR1204071.contigs.RAST.CDS.335 or ERR1204071.contigs.RAST.CDS.1363

53. H2O Transport via Diffusion (H2Ot)
   H2O [extracellular] ⇌ H2O [cytoplasm]

54. hydrogen transport (H2td)
   Hydrogen [cytoplasm] ⇌ Hydrogen [extracellular]

55. Heme transport via ABC system (HEMEti), EC 3.6.3.41
   ATP [cytoplasm] + H2O [cytoplasm] + Protoheme [extracellular] → ADP [cytoplasm] + H+ [cytoplasm] + Protoheme [cytoplasm] + phosphate [cytoplasm]

56. Mercury (Hg+2) ABC transporter (HG2abc)
   ATP [cytoplasm] + H2O [cytoplasm] + Hg2+ [cytoplasm] → ADP [cytoplasm] + H+ [cytoplasm] + Hg2+ [extracellular] + phosphate [cytoplasm]
   Genes: ERR1204071.contigs.RAST.CDS.471 or ERR1204071.contigs.RAST.CDS.739 or ERR1204071.contigs.RAST.CDS.709

57. L-histidine reversible transport via proton symport (HISt2r)
   H+ [extracellular] + L-histidine [extracellular] ⇌ H+ [cytoplasm] + L-histidine [cytoplasm]

58. Hypoxanthine Transport (HYXNt)
   Hypoxanthine [extracellular] ⇌ Hypoxanthine [cytoplasm]
   Genes: ERR1204071.contigs.RAST.CDS.1685

59. L-leucine reversible transport via proton symport (LEUt2r)
   H+ [extracellular] + L-leucine [extracellular] ⇌ H+ [cytoplasm] + L-leucine [cytoplasm]

60. L-Lactate Reversible Transport via Proton Symport (L_LACt2r)
   H+ [extracellular] + L-lactate [extracellular] ⇌ H+ [cytoplasm] + L-lactate [cytoplasm]

61. maltohexaose transport via ABC system (MALTHXabc)
   ATP [cytoplasm] + H2O [cytoplasm] + Maltohexaose [extracellular] → ADP [cytoplasm] + H+ [cytoplasm] + Maltohexaose [cytoplasm] + phosphate [cytoplasm]
   Genes: ERR1204071.contigs.RAST.CDS.2746 or ERR1204071.contigs.RAST.CDS.2747 or ERR1204071.contigs.RAST.CDS.2745

62. Maltotriose transport via ABC system (MALTTRabc), EC 3.6.3
   ATP [cytoplasm] + H2O [cytoplasm] + maltotriose [extracellular] → ADP [cytoplasm] + H+ [cytoplasm] + maltotriose [cytoplasm] + phosphate [cytoplasm]
   Genes: unknown gene and ERR1204071.contigs.RAST.CDS.2745 and ERR1204071.contigs.RAST.CDS.2747 and ERR1204071.contigs.RAST.CDS.2746

63. maltose transport via ABC system (MALTabc), EC 3.6.3.19
   ATP [cytoplasm] + H2O [cytoplasm] + Maltose [extracellular] → ADP [cytoplasm] + H+ [cytoplasm] + Maltose [cytoplasm] + phosphate [cytoplasm]
   Genes: ERR1204071.contigs.RAST.CDS.2639 or (ERR1204071.contigs.RAST.CDS.2745 and ERR1204071.contigs.RAST.CDS.2747 and ERR1204071.contigs.RAST.CDS.2746)

64. maltose transport via PEP:Pyr PTS (MALTpts)
   Maltose [extracellular] + Phosphoenolpyruvate [cytoplasm] → Maltose 6-phosphate [cytoplasm] + Pyruvate [cytoplasm]
   Genes: (ERR1204071.contigs.RAST.CDS.1956 or ERR1204071.contigs.RAST.CDS.965 or ERR1204071.contigs.RAST.CDS.643) and unknown genes

65. D-mannose transport via PEP:Pyr PTS (MANpts)
   D-Mannose [extracellular] + Phosphoenolpyruvate [cytoplasm] → D-Mannose 6-phosphate [cytoplasm] + Pyruvate [cytoplasm]
   Genes: unknown genes and (ERR1204071.contigs.RAST.CDS.643 or ERR1204071.contigs.RAST.CDS.965 or ERR1204071.contigs.RAST.CDS.1956) and unknown gene

66. Melibiose transport in via symport, reversible (MELIBt2r)
   H+ [extracellular] + Melibiose [extracellular] ⇌ H+ [cytoplasm] + Melibiose [cytoplasm]
   Genes: ERR1204071.contigs.RAST.CDS.1879

67. L-methionyl-L-alanine transport via ABC system (METALAabc)
   ATP [cytoplasm] + H2O [cytoplasm] + L-methionyl-L-alanine [extracellular] → ADP [cytoplasm] + H+ [cytoplasm] + L-methionyl-L-alanine [cytoplasm] + phosphate [cytoplasm]
   Genes: ERR1204071.contigs.RAST.CDS.335 or ERR1204071.contigs.RAST.CDS.1363

68. L-methionine reversible transport via proton symport (METt2r)
   H+ [extracellular] + L-methionine [extracellular] ⇌ H+ [cytoplasm] + L-methionine [cytoplasm]

69. Menaquinone secretion (menaquinone 7) (MK7te)
   Menaquinone 7 [extracellular] → Menaquinone 7 [cytoplasm]

70. mannitol transport via PEP:Pyr PTS (MNLpts)
   D-Mannitol [extracellular] + Phosphoenolpyruvate [cytoplasm] → D-Mannitol 1-phosphate [cytoplasm] + Pyruvate [cytoplasm]
   Genes: unknown genes and (ERR1204071.contigs.RAST.CDS.965 or ERR1204071.contigs.RAST.CDS.643 or ERR1204071.contigs.RAST.CDS.1956) and unknown genes

71. manganese transport in via proton symport (MNt2)
   H+ [extracellular] + Mn2+ [extracellular] → H+ [cytoplasm] + Mn2+ [cytoplasm]

72. Sodium Proton Antiporter (H:Na Is 1:1) (NAt3_1)
   H+ [extracellular] + Sodium [cytoplasm] ⇌ H+ [cytoplasm] + Sodium [extracellular]
   Genes: ERR1204071.contigs.RAST.CDS.1948 or (unknown gene and ERR1204071.contigs.RAST.CDS.1948)

73. Transport of Ammonium ion (NH4tb), EC 3.2.1.18
   Ammonium [extracellular] ⇌ Ammonium [cytoplasm]

74. nitrate transport via ABC system (NO3abc)
   ATP [cytoplasm] + H2O [cytoplasm] + Nitrate [extracellular] → ADP [cytoplasm] + H+ [cytoplasm] + Nitrate [cytoplasm] + phosphate [cytoplasm]
   Genes: ERR1204071.contigs.RAST.CDS.1809

75. O2 transport in via diffusion (O2t5i)
   O2 [extracellular] → O2 [cytoplasm]

76. Octadecanoate transport via proton symport (OCDCAt2)
   H+ [extracellular] + octadecanoate (n-C18:0) [extracellular] → H+ [cytoplasm] + octadecanoate (n-C18:0) [cytoplasm]

77. Lead (Pb+2) ABC transporter (PBt)
   ATP [cytoplasm] + H2O [cytoplasm] + Lead [cytoplasm] → ADP [cytoplasm] + H+ [cytoplasm] + Lead [extracellular] + phosphate [cytoplasm]
   Genes: ERR1204071.contigs.RAST.CDS.471 or ERR1204071.contigs.RAST.CDS.739 or ERR1204071.contigs.RAST.CDS.709

78. L-phenylalanine reversible transport via proton symport (PHEt2r)
   H+ [extracellular] + L-phenylalanine [extracellular] ⇌ H+ [cytoplasm] + L-phenylalanine [cytoplasm]

79. phosphate transport via ABC system (PIabc), EC 3.6.3.27
   ATP [cytoplasm] + H2O [cytoplasm] + phosphate [extracellular] → ADP [cytoplasm] + H+ [cytoplasm] + 2 phosphate [cytoplasm]
   Genes: ERR1204071.contigs.RAST.CDS.205 and ERR1204071.contigs.RAST.CDS.204 and ERR1204071.contigs.RAST.CDS.206 and ERR1204071.contigs.RAST.CDS.203

80. PIt7ir
   3 Sodium [extracellular] + phosphate [extracellular] → 3 Sodium [cytoplasm] + phosphate [cytoplasm]
   Genes: ERR1204071.contigs.RAST.CDS.2832 or ERR1204071.contigs.RAST.CDS.1179

81. Pantothenate sodium symporter (PNTOt4)
   Sodium [extracellular] + (R)-Pantothenate [extracellular] → Sodium [cytoplasm] + (R)-Pantothenate [cytoplasm]

82. proline transporter (PROt4r)
   Sodium [extracellular] + L-proline [extracellular] ⇌ Sodium [cytoplasm] + L-proline [cytoplasm]
   Genes: ERR1204071.contigs.RAST.CDS.1226 or ERR1204071.contigs.RAST.CDS.1132

83. Putrescine-ABC transport (PTRCabc), EC 3.6.3.31
   ATP [cytoplasm] + H2O [cytoplasm] + Putrescine [extracellular] → ADP [cytoplasm] + H+ [cytoplasm] + phosphate [cytoplasm] + Putrescine [cytoplasm]
   Genes: ERR1204071.contigs.RAST.CDS.1909 and ERR1204071.contigs.RAST.CDS.1911 and unknown gene and ERR1204071.contigs.RAST.CDS.1910 and ERR1204071.contigs.RAST.CDS.1912 and unknown genes

84. riboflavin transport in via proton symport reversible (RIBFLVt2r)
   H+ [extracellular] + Riboflavin [extracellular] ⇌ H+ [cytoplasm] + Riboflavin [cytoplasm]
   Genes: ERR1204071.contigs.RAST.CDS.1952

85. salicin transport via PEP:Pyr PTS (SALCpts)
   Phosphoenolpyruvate [cytoplasm] + Salicin [extracellular] → Pyruvate [cytoplasm] + Salicin 6-phosphate [cytoplasm]
   Genes: unknown gene and (ERR1204071.contigs.RAST.CDS.1956 or ERR1204071.contigs.RAST.CDS.965 or ERR1204071.contigs.RAST.CDS.643) and unknown genes

86. D sorbitol transport via PEPPyr PTS (SBTpts)
   Phosphoenolpyruvate [cytoplasm] + D-glucitol [extracellular] → Pyruvate [cytoplasm] + D-Sorbitol 6-phosphate [cytoplasm]
   Genes: (ERR1204071.contigs.RAST.CDS.1956 or ERR1204071.contigs.RAST.CDS.965 or ERR1204071.contigs.RAST.CDS.643) and unknown genes

87. sulfate transport in via proton symport (SO4t2)
   H+ [extracellular] + sulfate [extracellular] ⇌ H+ [cytoplasm] + sulfate [cytoplasm]
   Genes: ERR1204071.contigs.RAST.CDS.1220

88. spermidine transport via ABC system (SPMDabc), EC 3.6.3.31
   ATP [cytoplasm] + H2O [cytoplasm] + Spermidine [extracellular] → ADP [cytoplasm] + H+ [cytoplasm] + phosphate [cytoplasm] + Spermidine [cytoplasm]
   Genes: ERR1204071.contigs.RAST.CDS.1912 and unknown genes and ERR1204071.contigs.RAST.CDS.1909 and ERR1204071.contigs.RAST.CDS.1911 and unknown gene and ERR1204071.contigs.RAST.CDS.1910

89. succinate transport via proton symport (SUCCt2r)
   H+ [extracellular] + Succinate [extracellular] ⇌ H+ [cytoplasm] + Succinate [cytoplasm]

90. sucrose transport via PEP:Pyr PTS (SUCpts), EC 2.7.1.69
   Phosphoenolpyruvate [cytoplasm] + Sucrose [extracellular] → Pyruvate [cytoplasm] + Sucrose 6-phosphate [cytoplasm]
   Genes: unknown gene and (ERR1204071.contigs.RAST.CDS.965 or ERR1204071.contigs.RAST.CDS.643 or ERR1204071.contigs.RAST.CDS.1956) and unknown genes

91. sulfate transport via ABC system (SULabc), EC 3.6.3.25
   ATP [cytoplasm] + H2O [cytoplasm] + sulfate [extracellular] → ADP [cytoplasm] + H+ [cytoplasm] + phosphate [cytoplasm] + sulfate [cytoplasm]
   Genes: ERR1204071.contigs.RAST.CDS.2580 and ERR1204071.contigs.RAST.CDS.2579 and ERR1204071.contigs.RAST.CDS.2578 and ERR1204071.contigs.RAST.CDS.2572

92. taurine transport via ABC system (TAURabc), EC 3.6.3.36
   ATP [cytoplasm] + H2O [cytoplasm] + Taurine [extracellular] → ADP [cytoplasm] + H+ [cytoplasm] + phosphate [cytoplasm] + Taurine [cytoplasm]
   Genes: ERR1204071.contigs.RAST.CDS.1809

93. Thymidine Transport in via Proton Symport Reversible (THMDt2r)
   H+ [extracellular] + Thymidine [extracellular] ⇌ H+ [cytoplasm] + Thymidine [cytoplasm]

94. thiamine transport via ABC system (THMabc)
   ATP [cytoplasm] + H2O [cytoplasm] + Thiamin [extracellular] → ADP [cytoplasm] + H+ [cytoplasm] + phosphate [cytoplasm] + Thiamin [cytoplasm]

95. trehalose transport via PEP:Pyr PTS (TREpts), EC 2.7.1.69
   Phosphoenolpyruvate [cytoplasm] + Trehalose [extracellular] → Pyruvate [cytoplasm] + alpha,alpha-Trehalose 6-phosphate [cytoplasm]
   Genes: unknown genes and (ERR1204071.contigs.RAST.CDS.643 or ERR1204071.contigs.RAST.CDS.965 or ERR1204071.contigs.RAST.CDS.1956)

96. thiosulfate transport via ABC system (TSULabc), EC 3.6.3.25
   ATP [cytoplasm] + H2O [cytoplasm] + thiosulfate(2-) [extracellular] → ADP [cytoplasm] + H+ [cytoplasm] + phosphate [cytoplasm] + thiosulfate(2-) [cytoplasm]
   Genes: ERR1204071.contigs.RAST.CDS.2572 or ERR1204071.contigs.RAST.CDS.2580

97. L-tyrosine reversible transport via proton symport (TYRt2r)
   H+ [extracellular] + L-tyrosine [extracellular] ⇌ H+ [cytoplasm] + L-tyrosine [cytoplasm]

98. uracil transport in via proton symport reversible (URAt2r)
   H+ [extracellular] + uracil [extracellular] ⇌ H+ [cytoplasm] + uracil [cytoplasm]
   Genes: ERR1204071.contigs.RAST.CDS.912

99. D-Xylose Reversible Transport (XYLt)
   aldehydo-D-xylose [extracellular] ⇌ aldehydo-D-xylose [cytoplasm]
   Genes: ERR1204071.contigs.RAST.CDS.2000

100. Major Facilitator (Mfs) Tcdb:2.A.18.6.3 (r1144)
   L-glutamate [extracellular] + Sodium [extracellular] → L-glutamate [cytoplasm] + Sodium [cytoplasm]
   Genes: ERR1204071.contigs.RAST.CDS.2694 or ERR1204071.contigs.RAST.CDS.2203

101. Y+Lat2 Utilized Transport (r1667)
   L-arginine [extracellular] + Ornithine [cytoplasm] ⇌ L-arginine [cytoplasm] + Ornithine [extracellular]
   Genes: ERR1204071.contigs.RAST.CDS.2052

102. Major Facilitator(MFS) TCDB:2.A.1.14.6 (r2137)
   Chloride [extracellular] ⇌ Chloride [cytoplasm]

103. Copper transport via ABC system (Cuabc), EC 3.6.3.4
   ATP [cytoplasm] + Cu2+ [extracellular] + H2O [cytoplasm] → ADP [cytoplasm] + Cu2+ [cytoplasm] + H+ [cytoplasm] + phosphate [cytoplasm]
   Genes: ERR1204071.contigs.RAST.CDS.709 or ERR1204071.contigs.RAST.CDS.739 or ERR1204071.contigs.RAST.CDS.471

104. Copper export via ATPase (Cut1), EC 3.6.3, 3.6.3.4
   ATP [cytoplasm] + Cu2+ [cytoplasm] + H2O [cytoplasm] → ADP [cytoplasm] + Cu2+ [extracellular] + H+ [cytoplasm] + phosphate [cytoplasm]
   Genes: ERR1204071.contigs.RAST.CDS.709 or ERR1204071.contigs.RAST.CDS.739 or ERR1204071.contigs.RAST.CDS.471

105. potassium transport via uniport reversible (facilitated diffusion) (Kt1r)
   potassium [extracellular] ⇌ potassium [cytoplasm]

106. potassium proton antiporter irreversible (Kt3)
   H+ [extracellular] + potassium [cytoplasm] → H+ [cytoplasm] + potassium [extracellular]
   Genes: ERR1204071.contigs.RAST.CDS.310 or ERR1204071.contigs.RAST.CDS.2884 or ERR1204071.contigs.RAST.CDS.2883 or ERR1204071.contigs.RAST.CDS.311

107. Zinc transport out via antiport (ZN2t4)
   H+ [extracellular] + potassium [extracellular] + Zinc [cytoplasm] ⇌ H+ [cytoplasm] + potassium [cytoplasm] + Zinc [extracellular]

108. magnesium transport via ABC system (MG2abc), EC 3.6.3.2
   ATP [cytoplasm] + H2O [cytoplasm] + magnesium [extracellular] → ADP [cytoplasm] + H+ [cytoplasm] + magnesium [cytoplasm] + phosphate [cytoplasm]

109. magnesium transport in/out via permease (no H+) (MGt5)
   magnesium [cytoplasm] ⇌ magnesium [extracellular]
   Genes: ERR1204071.contigs.RAST.CDS.2888